AGORA2 Clostridium botulinum H04402 065: Biotin metabolism
Organism: Clostridium botulinum H04402 065
5 reactions and 6 genes.

reaction | equation | compartment | EC | gene rule | PMID
BAAH: Biotin-amide amidohydrolase | Biotin amide + H2O ⇌ Biotin + Ammonium | cytosol | - | H04402_RS14445 | -
BTNCLi: biotin-carboxyl-carrier-protein:carbon-dioxide ligase (ADP-forming) | Holocarboxylase (biotin covalent bound to Lys residue of apoC) + ATP + Bicarbonate → ADP + Carboxybiotin-carboxyl-carrier protein + H+ + phosphate | cytosol | - | H04402_RS05920 and unknown gene and H04402_RS18220 and H04402_RS18230 | -
BTND1: Biotinidase (Biotin) | Biocytin + H2O → Biotin + L-lysine | cytosol | 3.5.1.12 | H04402_RS14445 | -
DBTS: dethiobiotin synthase | ATP + CO2 + 7,8-Diaminononanoate → ADP + Dethiobiotin + 3 H+ + phosphate | cytosol | 6.3.3.3 | 941968.4.2265.peg | -
BTS4: Biotin synthase | S-Adenosyl-L-methionine + Dethiobiotin + Sulfur → Biotin + 5-Deoxyadenosine + H+ + L-methionine | cytosol | 2.8.1.6 | 941968.4.2266.peg | -